ecModel (SysBioChalmers/EnzymeConstrained_humanModels): Pentose phosphate pathway
Organism: Homo sapiens
90 reactions and 23 genes.

reaction | equation | compartment | EC | gene rule | PMID
HMR_8074 | ATP + deoxyribose -> 2-deoxy-D-ribose-5-phosphate + ADP + H+ | cytosol | 2.7.1.15 | BABAM2 | -
(No1) | 2-deoxy-D-ribose-5-phosphate [cytosol] + 0.0034014 prot_Q9Y315 [extracellular] -> acetaldehyde [cytosol] + GAP [cytosol] | several | - | DERA | -
(reversible) (No1) | acetaldehyde [cytosol] + GAP [cytosol] + 0.0034014 prot_Q9Y315 [extracellular] -> 2-deoxy-D-ribose-5-phosphate [cytosol] | several | - | DERA | -
(reversible) (arm) | 2-deoxy-D-ribose-5-phosphate -> pmet_HMR_4710_REV | cytosol | - | PGM2 or ST20 | -
(reversible) (No1) | 1.6751e-07 prot_Q96G03 [extracellular] + pmet_HMR_4710_REV [cytosol] -> 2-deoxy-D-ribose-1-phosphate [cytosol] | several | - | PGM2 | -
(arm) | 2-deoxy-D-ribose-1-phosphate -> pmet_HMR_4710 | cytosol | - | PGM2 or ST20 | -
(No1) | 1.6751e-07 prot_Q96G03 [extracellular] + pmet_HMR_4710 [cytosol] -> 2-deoxy-D-ribose-5-phosphate [cytosol] | several | - | PGM2 | -
(No2) | pmet_HMR_4710 [cytosol] + 1.6751e-07 prot_Q9HBF5 [extracellular] -> 2-deoxy-D-ribose-5-phosphate [cytosol] | several | - | ST20 | -
(reversible) (No2) | 1.6751e-07 prot_Q9HBF5 [extracellular] + pmet_HMR_4710_REV [cytosol] -> 2-deoxy-D-ribose-1-phosphate [cytosol] | several | - | ST20 | -
(No1) | GAP [cytosol] + sedoheptulose-7-phosphate [cytosol] + 1.443e-05 prot_P37837 [extracellular] -> erythrose-4-phosphate [cytosol] + fructose-6-phosphate [cytosol] | several | - | TALDO1 | -
(arm) | D-xylulose-5-phosphate + erythrose-4-phosphate -> pmet_HMR_4404 | cytosol | - | TKTL1 or TKT | -
(No1) | pmet_HMR_4404 [cytosol] + 1.1933e-05 prot_P51854 [extracellular] -> fructose-6-phosphate [cytosol] + GAP [cytosol] | several | - | TKTL1 | -
(reversible) (arm) | fructose-6-phosphate + GAP -> pmet_HMR_4404_REV | cytosol | - | TKTL1 or TKT | -
(reversible) (No1) | 1.1933e-05 prot_P51854 [extracellular] + pmet_HMR_4404_REV [cytosol] -> D-xylulose-5-phosphate [cytosol] + erythrose-4-phosphate [cytosol] | several | - | TKTL1 | -
(No1) | D-xylulose-5-phosphate [cytosol] + 3.9124e-08 prot_Q96AT9 [extracellular] -> ribulose-5-phosphate [cytosol] | several | - | RPE | -
Ribulose 5-Phosphate 3-Epimerase (No1) | 2 ribulose-5-phosphate [cytosol] + 3.9124e-08 prot_Q96AT9 [extracellular] -> 2 D-xylulose-5-phosphate [cytosol] | several | - | RPE | -
(arm) | D-xylulose-5-phosphate + ribose-5-phosphate -> pmet_HMR_4501 | cytosol | - | TKTL1 or TKT | -
(No1) | 1.1933e-05 prot_P51854 [extracellular] + pmet_HMR_4501 [cytosol] -> GAP [cytosol] + sedoheptulose-7-phosphate [cytosol] | several | - | TKTL1 | -
(reversible) (arm) | GAP + sedoheptulose-7-phosphate -> pmet_HMR_4501_REV | cytosol | - | TKTL1 or TKT | -
(reversible) (No1) | 1.1933e-05 prot_P51854 [extracellular] + pmet_HMR_4501_REV [cytosol] -> D-xylulose-5-phosphate [cytosol] + ribose-5-phosphate [cytosol] | several | - | TKTL1 | -
Ribulose 5-Phosphate 3-Epimerase (reversible) (No1) | 2 D-xylulose-5-phosphate [cytosol] + 3.9124e-08 prot_Q96AT9 [extracellular] -> 2 ribulose-5-phosphate [cytosol] | several | - | RPE | -
(reversible) (No1) | ribulose-5-phosphate [cytosol] + 8.0749e-08 prot_P49247 [extracellular] -> ribose-5-phosphate [cytosol] | several | - | RPIA | -
HMR_4350 | ADP + H+ + ribose-5-phosphate -> ATP + ribose | cytosol | 2.7.1.15 | BABAM2 | -
(reversible) | ATP + ribose -> ADP + H+ + ribose-5-phosphate | cytosol | 2.7.1.15 | BABAM2 | -
(arm) | ATP + ribose-5-phosphate -> pmet_HMR_4052 | cytosol | - | PRPS2 or PRPS1 | -
(No1) | pmet_HMR_4052 [cytosol] + 0.00042088 prot_P11908 [extracellular] -> AMP [cytosol] + H+ [cytosol] + PRPP [cytosol] | several | - | PRPS2 | -
(No2) | pmet_HMR_4052 [cytosol] + 0.00042088 prot_P60891 [extracellular] -> AMP [cytosol] + H+ [cytosol] + PRPP [cytosol] | several | - | PRPS1 | -
(No1) | ribose-5-phosphate [cytosol] + 8.0749e-08 prot_P49247 [extracellular] -> ribulose-5-phosphate [cytosol] | several | - | RPIA | -
(reversible) (No1) | ribulose-5-phosphate [cytosol] + 3.9124e-08 prot_Q96AT9 [extracellular] -> D-xylulose-5-phosphate [cytosol] | several | - | RPE | -
(reversible) (arm) | ribose-5-phosphate -> pmet_HMR_4354_REV | cytosol | - | PGM1 or PGM2 | -
(reversible) (No1) | 1.6751e-07 prot_P36871 [extracellular] + pmet_HMR_4354_REV [cytosol] -> ribose-1-phosphate [cytosol] | several | - | PGM1 | -
(arm) | ribose-1-phosphate -> pmet_HMR_4354 | cytosol | - | PGM1 or PGM2 | -
(No1) | 1.6751e-07 prot_P36871 [extracellular] + pmet_HMR_4354 [cytosol] -> ribose-5-phosphate [cytosol] | several | - | PGM1 | -
(No2) | 1.6751e-07 prot_Q96G03 [extracellular] + pmet_HMR_4354 [cytosol] -> ribose-5-phosphate [cytosol] | several | - | PGM2 | -
(reversible) (No2) | 1.6751e-07 prot_Q96G03 [extracellular] + pmet_HMR_4354_REV [cytosol] -> ribose-1-phosphate [cytosol] | several | - | PGM2 | -
(arm) | H+ + NADH + ribose -> pmet_HMR_4841 | cytosol | - | ALDH3B1 or ALDH1A3 | -
(No1) | 5.2411e-06 prot_P43353 [extracellular] + pmet_HMR_4841 [cytosol] -> NAD+ [cytosol] + ribitol [cytosol] | several | - | ALDH3B1 | -
(reversible) (arm) | NAD+ + ribitol -> pmet_HMR_4841_REV | cytosol | - | ALDH3B1 or ALDH1A3 | -
(reversible) (No1) | 6.132e-06 prot_P43353 [extracellular] + pmet_HMR_4841_REV [cytosol] -> H+ [cytosol] + NADH [cytosol] + ribose [cytosol] | several | - | ALDH3B1 | -
(reversible) (No2) | 6.132e-06 prot_P47895 [extracellular] + pmet_HMR_4841_REV [cytosol] -> H+ [cytosol] + NADH [cytosol] + ribose [cytosol] | several | - | ALDH1A3 | -
(No2) | 5.2411e-06 prot_P47895 [extracellular] + pmet_HMR_4841 [cytosol] -> NAD+ [cytosol] + ribitol [cytosol] | several | - | ALDH1A3 | -
(reversible) (No2) | 1.1933e-05 prot_P29401 [extracellular] + pmet_HMR_4501_REV [cytosol] -> D-xylulose-5-phosphate [cytosol] + ribose-5-phosphate [cytosol] | several | - | TKT | -
(reversible) (arm) | ATP + sedoheptulose-7-phosphate -> pmet_HMR_4567_REV | cytosol | - | PFKP or PFKL or PFKM | -
(reversible) (No1) | 7.7809e-07 prot_Q01813 [extracellular] + pmet_HMR_4567_REV [cytosol] -> ADP [cytosol] + H+ [cytosol] + sedoheptulose-1,7-bisphosphate [cytosol] | several | - | PFKP | -
(arm) | ADP + H+ + sedoheptulose-1,7-bisphosphate -> pmet_HMR_4567 | cytosol | - | PFKP or PFKL or PFKM | -
(No1) | 7.7809e-07 prot_Q01813 [extracellular] + pmet_HMR_4567 [cytosol] -> ATP [cytosol] + sedoheptulose-7-phosphate [cytosol] | several | - | PFKP | -
(reversible) (arm) | sedoheptulose-7-phosphate + UTP -> pmet_HMR_4568_REV | cytosol | - | PFKP or PFKL or PFKM | -
(reversible) (No1) | 7.7809e-07 prot_Q01813 [extracellular] + pmet_HMR_4568_REV [cytosol] -> H+ [cytosol] + sedoheptulose-1,7-bisphosphate [cytosol] + UDP [cytosol] | several | - | PFKP | -
(arm) | H+ + sedoheptulose-1,7-bisphosphate + UDP -> pmet_HMR_4568 | cytosol | - | PFKP or PFKL or PFKM | -
(No1) | 7.7809e-07 prot_Q01813 [extracellular] + pmet_HMR_4568 [cytosol] -> sedoheptulose-7-phosphate [cytosol] + UTP [cytosol] | several | - | PFKP | -
(No2) | 7.7809e-07 prot_P17858 [extracellular] + pmet_HMR_4568 [cytosol] -> sedoheptulose-7-phosphate [cytosol] + UTP [cytosol] | several | - | PFKL | -
(No3) | 7.7809e-07 prot_P08237 [extracellular] + pmet_HMR_4568 [cytosol] -> sedoheptulose-7-phosphate [cytosol] + UTP [cytosol] | several | - | PFKM | -
(reversible) (No2) | 7.7809e-07 prot_P17858 [extracellular] + pmet_HMR_4568_REV [cytosol] -> H+ [cytosol] + sedoheptulose-1,7-bisphosphate [cytosol] + UDP [cytosol] | several | - | PFKL | -
(reversible) (No3) | 7.7809e-07 prot_P08237 [extracellular] + pmet_HMR_4568_REV [cytosol] -> H+ [cytosol] + sedoheptulose-1,7-bisphosphate [cytosol] + UDP [cytosol] | several | - | PFKM | -
(No2) | 7.7809e-07 prot_P17858 [extracellular] + pmet_HMR_4567 [cytosol] -> ATP [cytosol] + sedoheptulose-7-phosphate [cytosol] | several | - | PFKL | -
(No3) | 7.7809e-07 prot_P08237 [extracellular] + pmet_HMR_4567 [cytosol] -> ATP [cytosol] + sedoheptulose-7-phosphate [cytosol] | several | - | PFKM | -
(reversible) (No2) | 7.7809e-07 prot_P17858 [extracellular] + pmet_HMR_4567_REV [cytosol] -> ADP [cytosol] + H+ [cytosol] + sedoheptulose-1,7-bisphosphate [cytosol] | several | - | PFKL | -
(reversible) (No3) | 7.7809e-07 prot_P08237 [extracellular] + pmet_HMR_4567_REV [cytosol] -> ADP [cytosol] + H+ [cytosol] + sedoheptulose-1,7-bisphosphate [cytosol] | several | - | PFKM | -
(No2) | 1.1933e-05 prot_P29401 [extracellular] + pmet_HMR_4501 [cytosol] -> GAP [cytosol] + sedoheptulose-7-phosphate [cytosol] | several | - | TKT | -
(reversible) (No1) | erythrose-4-phosphate [cytosol] + fructose-6-phosphate [cytosol] + 1.443e-05 prot_P37837 [extracellular] -> GAP [cytosol] + sedoheptulose-7-phosphate [cytosol] | several | - | TALDO1 | -
(reversible) (No2) | 1.1933e-05 prot_P29401 [extracellular] + pmet_HMR_4404_REV [cytosol] -> D-xylulose-5-phosphate [cytosol] + erythrose-4-phosphate [cytosol] | several | - | TKT | -
(No2) | pmet_HMR_4404 [cytosol] + 1.1933e-05 prot_P29401 [extracellular] -> fructose-6-phosphate [cytosol] + GAP [cytosol] | several | - | TKT | -
(No1) | glucose-6-phosphate [endoplasmic reticulum] + NADP+ [endoplasmic reticulum] + 1.1067e-06 prot_P11413 [extracellular] -> glucono-1,5-lactone-6-phosphate [endoplasmic reticulum] + H+ [endoplasmic reticulum] + NADPH [endoplasmic reticulum] | several | - | G6PD | -
(arm) | glucono-1,5-lactone-6-phosphate + H2O -> pmet_HMR_4623 | endoplasmic reticulum | - | H6PD or PGLS | -
(No1) | pmet_HMR_4623 [endoplasmic reticulum] + 1.8181e-07 prot_O95479 [extracellular] -> 6-phospho-D-gluconate [endoplasmic reticulum] + H+ [endoplasmic reticulum] | several | - | H6PD | -
(No1) | 6-phospho-D-gluconate [endoplasmic reticulum] + NADP+ [endoplasmic reticulum] + 3.8052e-06 prot_P52209 [extracellular] -> CO2 [endoplasmic reticulum] + NADPH [endoplasmic reticulum] + ribulose-5-phosphate [endoplasmic reticulum] | several | - | PGD | -
(reversible) (No1) | ribulose-5-phosphate [endoplasmic reticulum] + 8.0749e-08 prot_P49247 [extracellular] -> ribose-5-phosphate [endoplasmic reticulum] | several | - | RPIA | -
(No1) | ribose-5-phosphate [endoplasmic reticulum] + 8.0749e-08 prot_P49247 [extracellular] -> ribulose-5-phosphate [endoplasmic reticulum] | several | - | RPIA | -
(No2) | pmet_HMR_4623 [endoplasmic reticulum] + 1.8181e-07 prot_O95336 [extracellular] -> 6-phospho-D-gluconate [endoplasmic reticulum] + H+ [endoplasmic reticulum] | several | - | PGLS | -
(arm) | glucono-1,5-lactone-6-phosphate + H+ + NADH -> pmet_HMR_8653 | endoplasmic reticulum | - | H6PD or PGLS | -
(No1) | 1.8181e-07 prot_O95479 [extracellular] + pmet_HMR_8653 [endoplasmic reticulum] -> glucose-6-phosphate [endoplasmic reticulum] + NAD+ [endoplasmic reticulum] | several | - | H6PD | -
(reversible) (arm) | glucose-6-phosphate + NAD+ -> pmet_HMR_8653_REV | endoplasmic reticulum | - | H6PD or PGLS | -
(reversible) (No1) | 5.3316e-10 prot_O95479 [extracellular] + pmet_HMR_8653_REV [endoplasmic reticulum] -> glucono-1,5-lactone-6-phosphate [endoplasmic reticulum] + H+ [endoplasmic reticulum] + NADH [endoplasmic reticulum] | several | - | H6PD | -
(reversible) (No2) | 1.8181e-07 prot_O95336 [extracellular] + pmet_HMR_8653_REV [endoplasmic reticulum] -> glucono-1,5-lactone-6-phosphate [endoplasmic reticulum] + H+ [endoplasmic reticulum] + NADH [endoplasmic reticulum] | several | - | PGLS | -
(No2) | 1.8181e-07 prot_O95336 [extracellular] + pmet_HMR_8653 [endoplasmic reticulum] -> glucose-6-phosphate [endoplasmic reticulum] + NAD+ [endoplasmic reticulum] | several | - | PGLS | -
(No1) | glucono-1,5-lactone-6-phosphate [cytosol] + H+ [cytosol] + NADPH [cytosol] + 4.8648e-07 prot_P11413 [extracellular] -> glucose-6-phosphate [cytosol] + NADP+ [cytosol] | several | - | G6PD | -
Glucose 6-Phosphate Dehydrogenase (No1) | 3 glucose-6-phosphate [cytosol] + 3 NADP+ [cytosol] + 3.3201e-06 prot_P11413 [extracellular] -> 3 glucono-1,5-lactone-6-phosphate [cytosol] + 3 H+ [cytosol] + 3 NADPH [cytosol] | several | - | G6PD | -
(arm) | glucono-1,5-lactone-6-phosphate + H2O -> pmet_HMR_4625 | cytosol | - | H6PD or PGLS | -
(No1) | 1.8181e-07 prot_O95479 [extracellular] + pmet_HMR_4625 [cytosol] -> 6-phospho-D-gluconate [cytosol] + H+ [cytosol] | several | - | H6PD | -
(No1) | 6-phospho-D-gluconate [cytosol] + NADP+ [cytosol] + 3.8052e-06 prot_P52209 [extracellular] -> CO2 [cytosol] + NADPH [cytosol] + ribulose-5-phosphate [cytosol] | several | - | PGD | -
(arm) | 6-phospho-D-gluconate + ADP + H+ -> pmet_HMR_4476 | cytosol | - | SAT1 or SAT2 | -
(No1) | pmet_HMR_4476 [cytosol] + 4.9383e-06 prot_P21673 [extracellular] -> ATP [cytosol] + D-gluconic acid [cytosol] | several | - | SAT1 | -
(reversible) (arm) | ATP + D-gluconic acid -> pmet_HMR_4476_REV | cytosol | - | SAT1 or SAT2 | -
(reversible) (No1) | 4.9383e-06 prot_P21673 [extracellular] + pmet_HMR_4476_REV [cytosol] -> 6-phospho-D-gluconate [cytosol] + ADP [cytosol] + H+ [cytosol] | several | - | SAT1 | -
Phosphogluconate Dehydrogenase (No1) | 3 6-phospho-D-gluconate [cytosol] + 3 NADP+ [cytosol] + 1.1416e-05 prot_P52209 [extracellular] -> 3 CO2 [cytosol] + 3 NADPH [cytosol] + 3 ribulose-5-phosphate [cytosol] | several | - | PGD | -
(reversible) (No2) | 4.9383e-06 prot_Q96F10 [extracellular] + pmet_HMR_4476_REV [cytosol] -> 6-phospho-D-gluconate [cytosol] + ADP [cytosol] + H+ [cytosol] | several | - | SAT2 | -
(No2) | pmet_HMR_4476 [cytosol] + 4.9383e-06 prot_Q96F10 [extracellular] -> ATP [cytosol] + D-gluconic acid [cytosol] | several | - | SAT2 | -
(No2) | 1.8181e-07 prot_O95336 [extracellular] + pmet_HMR_4625 [cytosol] -> 6-phospho-D-gluconate [cytosol] + H+ [cytosol] | several | - | PGLS | -
6-Phosphogluconolactonase (No1) | 3 glucono-1,5-lactone-6-phosphate [cytosol] + 3 H2O [cytosol] + 1.8181e-07 prot_O95336 [extracellular] -> 3 6-phospho-D-gluconate [cytosol] + 3 H+ [cytosol] | several | - | PGLS | -
(reversible) (No1) | glucose-6-phosphate [cytosol] + NADP+ [cytosol] + 1.1067e-06 prot_P11413 [extracellular] -> glucono-1,5-lactone-6-phosphate [cytosol] + H+ [cytosol] + NADPH [cytosol] | several | - | G6PD | -